A KEGG organism pathway
Organism: Chlamydia pecorum W73 (Prokaryotes > Bacteria > Chlamydiota > Chlamydia)
Genes are placed on KEGG's reference pathway by orthology. The organism may not use every step.

Reactions:
* L-Aspartate => 4-Phospho-L-aspartate. ATP + L-Aspartate <=> ADP + 4-Phospho-L-aspartate (R00480, EC 2.7.2.4). Catalysed by aspartate kinase: lysC (CPE2_0684).
* Pyruvate + L-Aspartate 4-semialdehyde => (2S,4S)-4-Hydroxy-2,3,4,5-tetrahydrodipicolinate. L-Aspartate 4-semialdehyde + Pyruvate <=> (2S,4S)-4-Hydroxy-2,3,4,5-tetrahydrodipicolinate + H2O (R10147, EC 4.3.3.7). Catalysed by 4-hydroxy-tetrahydrodipicolinate synthase: dapA (CPE2_0683).
* (2S,4S)-4-Hydroxy-2,3,4,5-tetrahydrodipicolinate => 2,3,4,5-Tetrahydrodipicolinate. 2,3,4,5-Tetrahydrodipicolinate + NAD+ + H2O <=> (2S,4S)-4-Hydroxy-2,3,4,5-tetrahydrodipicolinate + NADH + H+ (R04198, EC 1.17.1.8). Catalysed by 4-hydroxy-tetrahydrodipicolinate reductase: dapB (CPE2_0686).
* (2S,4S)-4-Hydroxy-2,3,4,5-tetrahydrodipicolinate => 2,3,4,5-Tetrahydrodipicolinate. 2,3,4,5-Tetrahydrodipicolinate + NADP+ + H2O <=> (2S,4S)-4-Hydroxy-2,3,4,5-tetrahydrodipicolinate + NADPH + H+ (R04199, EC 1.17.1.8). Catalysed by 4-hydroxy-tetrahydrodipicolinate reductase: dapB.

Other genes on the map:
* asd (CPE2_0685): aspartate-semialdehyde dehydrogenase [K00133; EC 1.2.1.11]

Name of this pathway: Monobactam biosynthesis - Chlamydia pecorum W73
KEGG pathway cper00261
Class: Metabolism > Biosynthesis of other secondary metabolites

Monobactams are beta-lactam antibiotics containing a monocyclic beta-lactam nucleus, which is structurally different from penicillin and cephalosporin core structures with another fused ring. This diagram shows biosynthesis of nocardicin A, a naturally occurring monobactam, via the pentapeptide formed by condensation of L-4-hydroxyphenylglycine (L-pHPG), L-arginine and L-serine. Other naturally occurring monobactams are also shown but the biosynthetic pathway is not yet fully characterized. Sulfazecin and other 3-aminomonobactamic acid derivatives are derived from serine or threonine, and tabtoxinine-beta-lactam is a phytotoxin. Aztreonam, a synthetic monobactam originally isolated as SQ 26,180 from Chromobacterium violaceum, is the first clinically used monobactam.
